Transport, extracellular in Prevotella dentalis DSM 3688
Subsystem of EMBL GEMs Prevotella dentalis DSM 3688, a genome-scale metabolic model of Prevotella dentalis DSM 3688. It holds 32 reactions and 10 genes.
The model file names no subsystems; reactions are grouped by the subsystem or pathway that their identifiers have in BiGG, VMH, KEGG or MetaCyc, so a group may be only a fragment of its pathway.

- Acetaldehyde [extracellular space] ⇌ Acetaldehyde [cytosol]. Acetaldehyde reversible transport, spontaneous (no gene).
- Adenine [extracellular space] + H+ [extracellular space] → Adenine [cytosol] + H+ [cytosol]. Adenine transport in via proton symport, encoded by WP_005846421.1.
- Choline [extracellular space] + H+ [extracellular space] ⇌ Choline [cytosol] + H+ [cytosol]. Choline transport via proton symport, no gene assigned.
- CO2 [extracellular space] ⇌ CO2 [cytosol]. CO2 transporter via diffusion, spontaneous (no gene).
- Deoxyadenosine [extracellular space] + H+ [extracellular space] → Deoxyadenosine [cytosol] + H+ [cytosol]. Deoxyadenosine transport in via proton symport, encoded by WP_005843326.1.
- ATP [cytosol] + H2O [cytosol] + Meso-2,6-Diaminoheptanedioate [extracellular space] → Meso-2,6-Diaminoheptanedioate [cytosol] + ADP [cytosol] + H+ [cytosol] + Phosphate [cytosol]. M-diaminopimelic acid ABC transport, no gene assigned.
- Deoxycytidine [extracellular space] + H+ [extracellular space] → Deoxycytidine [cytosol] + H+ [cytosol]. Deoxycytidine transport in via proton symport, encoded by WP_005843326.1.
- Deoxyguanosine [extracellular space] + H+ [extracellular space] → Deoxyguanosine [cytosol] + H+ [cytosol]. Deoxyguanosine transport in via proton symport, encoded by WP_005843326.1.
- Deoxyinosine [extracellular space] + H+ [extracellular space] → Deoxyinosine [cytosol] + H+ [cytosol]. Deoxyinosine transport in via proton symport, encoded by WP_005843326.1.
- Deoxyuridine [extracellular space] + H+ [extracellular space] → Deoxyuridine [cytosol] + H+ [cytosol]. Deoxyuridine transport in via proton symport, encoded by WP_005843326.1.
- Ethanolamine [extracellular space] ⇌ Ethanolamine [cytosol]. Ethanolamine transport via diffusion  extracellular, no gene assigned.
- L-Fucose [extracellular space] + H+ [extracellular space] ⇌ L-Fucose [cytosol] + H+ [cytosol]. L-fucose transport via proton symport, encoded by WP_005846065.1.
- D-Glucose [extracellular space] + H+ [extracellular space] → D-Glucose [cytosol] + H+ [cytosol]. D-glucose transport in via proton symport, encoded by WP_015310382.1.
- Glycolate [extracellular space] + H+ [extracellular space] ⇌ Glycolate [cytosol] + H+ [cytosol]. Glycolate transport via proton symport, reversible, no gene assigned.
- Guanosine [extracellular space] + H+ [extracellular space] → Guanosine [cytosol] + H+ [cytosol]. Guanosine transport in via proton symport, encoded by WP_005843326.1.
- Guanine [extracellular space] + H+ [extracellular space] → Guanine [cytosol] + H+ [cytosol]. Guanine reversible transport via proton symport, encoded by WP_005846421.1.
- H2O [extracellular space] ⇌ H2O [cytosol]. H2O transport via diffusion, spontaneous (no gene).
- Hydrogen sulfide [extracellular space] ⇌ Hydrogen sulfide [cytosol]. H2St, spontaneous (no gene).
- H+ [extracellular space] + L-Idonate [extracellular space] ⇌ H+ [cytosol] + L-Idonate [cytosol]. L-idonate transport via proton symport, reversible (EC 3.6.3), no gene assigned.
- H+ [extracellular space] + Potassium [extracellular space] → H+ [cytosol] + Potassium [cytosol]. Potassium reversible transport  via proton symport, encoded by WP_005844629.1 or WP_005846318.1.
- H+ [extracellular space] + Lactose [extracellular space] ⇌ H+ [cytosol] + Lactose [cytosol]. Lactose transport via proton symport, no gene assigned.
- H+ [extracellular space] + Melibiose [extracellular space] → H+ [cytosol] + Melibiose [cytosol]. Melibiose transport in via symport, no gene assigned.
- Sodium [cytosol] + H+ [extracellular space] → H+ [cytosol] + Sodium [extracellular space]. Sodium proton antiporter  HNA is 11, encoded by WP_005845143.1 or WP_005846318.1 or WP_005846762.1.
- Ammonium [extracellular space] ⇌ Ammonium [cytosol]. Ammonia reversible transport, spontaneous (no gene).
- O2 [extracellular space] ⇌ O2 [cytosol]. O2 transport  diffusion, spontaneous (no gene).
- H+ [extracellular space] + Phosphate [extracellular space] ⇌ H+ [cytosol] + Phosphate [cytosol]. Phosphate reversible transport via symport, encoded by WP_005845988.1.
- Pyridoxine [extracellular space] ⇌ Pyridoxine [cytosol]. Pyridoxine transport via diffusion, no gene assigned.
- Spermidine [cytosol] + H+ [extracellular space] → H+ [cytosol] + Spermidine [extracellular space]. Spermidine transport out via proton antiport, no gene assigned.
- H+ [extracellular space] + Thiamin [extracellular space] → H+ [cytosol] + Thiamin [cytosol]. Thiamine transport in via proton symport, no gene assigned.
- Uracil [extracellular space] ⇌ Uracil [cytosol]. Uracil transport via facilated diffusion, encoded by WP_005847055.1.
- H+ [extracellular space] + Uridine [extracellular space] → H+ [cytosol] + Uridine [cytosol]. Uridine transport in via proton symport, encoded by WP_005843326.1.
- H+ [extracellular space] + Xanthosine [extracellular space] ⇌ H+ [cytosol] + Xanthosine [cytosol]. Xanthosine transport in via proton symport, encoded by WP_005843326.1.

Genes: WP_005846421.1, WP_005843326.1, WP_005846065.1, WP_015310382.1, WP_005844629.1, WP_005846318.1, WP_005845143.1, WP_005846762.1, WP_005845988.1, WP_005847055.1